One subsystem of VcorneaeATCC50505 (maureencarey/paradigm), a genome-scale metabolic model of an organism or community that the file does not name: 104 reactions and 19 genes.
The model file names no subsystems; reactions are grouped by the subsystem or pathway that their identifiers have in BiGG, VMH, KEGG or MetaCyc, so a group may be only a fragment of its pathway.

1. Molybdate transport via ABC system, EC 3.6.3.29
   ATP [cytosol] + H2O [cytosol] + Molybdate [extracellular space] -> ADP [cytosol] + H+ [cytosol] + Molybdate [cytosol] + Phosphate [cytosol]
   Genes: VICG_00386-t26_1-p1
   Rhea 22021, 22023; MetaNetX MNXR101689

2. Sulfate transport via ABC system, EC 3.6.3.25
   ATP [cytosol] + H2O [cytosol] + Sulfate [extracellular space] -> ADP [cytosol] + H+ [cytosol] + Phosphate [cytosol] + Sulfate [cytosol]
   Genes: VICG_00386-t26_1-p1 or VICG_01163-t26_1-p1
   Rhea 10195, 10193; MetaNetX MNXR104655

3. D-xylose transport via ABC system
   ATP [cytosol] + H2O [cytosol] + D-Xylose [extracellular space] -> ADP [cytosol] + H+ [cytosol] + Phosphate [cytosol] + D-Xylose [cytosol]
   Genes: VICG_00932-t26_1-p1
   Rhea 29901, 29900; MetaNetX MNXR105268

4. Thiosulfate transport via ABC system, EC 3.6.3.25
   ATP [cytosol] + H2O [cytosol] + Thiosulfate [extracellular space] -> ADP [cytosol] + H+ [cytosol] + Phosphate [cytosol] + Thiosulfate [cytosol]
   Genes: VICG_00386-t26_1-p1 or VICG_01163-t26_1-p1
   Rhea 29871, 29872; MetaNetX MNXR104964

5. Phosphate transport via ABC system, EC 3.6.3.27
   ATP [cytosol] + H2O [cytosol] + Phosphate [extracellular space] -> ADP [cytosol] + H+ [cytosol] + 2 Phosphate [cytosol]
   Genes: VICG_01168-t26_1-p1 and VICG_01491-t26_1-p1
   Rhea 24442, 24441; MetaNetX MNXR102870

6. Spermidine transport via ABC system, EC 3.6.3.31
   ATP [cytosol] + H2O [cytosol] + Spermidine [extracellular space] -> ADP [cytosol] + H+ [cytosol] + Phosphate [cytosol] + Spermidine [cytosol]
   Genes: VICG_01163-t26_1-p1
   Rhea 30000, 30002; MetaNetX MNXR104494

7. Trehalose  transport via ABC system
   ATP [cytosol] + H2O [cytosol] + Trehalose [extracellular space] -> ADP [cytosol] + H+ [cytosol] + Phosphate [cytosol] + Trehalose [cytosol]
   Genes: VICG_00932-t26_1-p1
   MetaNetX MNXR104930

8. Iron (III) transport via ABC system, EC 3.6.3.30
   ATP [cytosol] + Iron (Fe3+) [extracellular space] + H2O [cytosol] -> ADP [cytosol] + Iron (Fe3+) [cytosol] + H+ [cytosol] + Phosphate [cytosol]
   Genes: VICG_01163-t26_1-p1 or VICG_01169-t26_1-p1 or VICG_01488-t26_1-p1
   Rhea 12334, 12333; MetaNetX MNXR99525

9. Putrescine transport via ABC system, EC 3.6.3.31
   ATP [cytosol] + H2O [cytosol] + Putrescine [extracellular space] -> ADP [cytosol] + H+ [cytosol] + Phosphate [cytosol] + Putrescine [cytosol]
   Genes: VICG_01163-t26_1-p1
   Rhea 29998, 29997; MetaNetX MNXR103338

10. Na+/K+ Exchanging ATPase, EC 3.6.3.9
   ATP [cytosol] + H2O [cytosol] + Potassium [extracellular space] + Sodium [cytosol] -> ADP [cytosol] + H+ [cytosol] + Potassium [cytosol] + Sodium [extracellular space] + Phosphate [cytosol]
   Genes: VICG_00203-t26_1-p1
   Rhea 18353, 18355; MetaNetX MNXR102074

11. Calcium efflux  via ABC system, EC 3.6.3.8
   ATP [cytosol] + Calcium [cytosol] + H2O [cytosol] -> ADP [cytosol] + Calcium [extracellular space] + H+ [cytosol] + Phosphate [cytosol]
   Genes: VICG_00483-t26_1-p1
   Rhea 18108, 18105; MetaNetX MNXR96435

12. Cobalamin uptake in via ABC transport
   ATP [cytosol] + Cob II alamin C62H88CoN13O14P [extracellular space] + H2O [cytosol] -> ADP [cytosol] + Cob II alamin C62H88CoN13O14P [cytosol] + H+ [cytosol] + Phosphate [cytosol]
   Genes: VICG_01168-t26_1-p1
   MetaNetX MNXR96474

13. Cobalt transport via ABC system
   ATP [cytosol] + Co2+ [extracellular space] + H2O [cytosol] -> ADP [cytosol] + Co2+ [cytosol] + H+ [cytosol] + Phosphate [cytosol]
   Genes: VICG_00386-t26_1-p1 or VICG_01956-t26_1-p1
   Rhea 32780, 32779; MetaNetX MNXR96862

14. Maltose transport via ABC system, EC 3.6.3.19
   ATP [cytosol] + H2O [cytosol] + Maltose [extracellular space] -> ADP [cytosol] + H+ [cytosol] + Maltose [cytosol] + Phosphate [cytosol]
   Genes: VICG_00932-t26_1-p1
   Rhea 22133, 22134; MetaNetX MNXR101362

15. L-proline transport via ABC system
   ATP [cytosol] + H2O [cytosol] + L-Proline [extracellular space] -> ADP [cytosol] + H+ [cytosol] + Phosphate [cytosol] + L-Proline [cytosol]
   Genes: VICG_00386-t26_1-p1 or VICG_01488-t26_1-p1
   Rhea 29818, 29817; MetaNetX MNXR103210

16. D-ribose transport via ABC system, EC 3.6.3.17
   ATP [cytosol] + H2O [cytosol] + D-Ribose [extracellular space] -> ADP [cytosol] + H+ [cytosol] + Phosphate [cytosol] + D-Ribose [cytosol]
   Genes: VICG_00932-t26_1-p1
   Rhea 29904, 29905; MetaNetX MNXR104034

17. Zinc transport via ABC system, EC 3.6.3.5
   ATP [cytosol] + H2O [cytosol] + Zinc [extracellular space] -> ADP [cytosol] + H+ [cytosol] + Phosphate [cytosol] + Zinc [cytosol]
   Genes: VICG_00386-t26_1-p1 or VICG_01168-t26_1-p1
   Rhea 29796, 29798; MetaNetX MNXR105281

18. Iron  III  dicitrate transport via ABC system
   ATP [cytosol] + 2 Citrate [extracellular space] + Iron (Fe3+) [extracellular space] + H2O [cytosol] -> ADP [cytosol] + 2 Citrate [cytosol] + Iron (Fe3+) [cytosol] + H+ [cytosol] + Phosphate [cytosol]
   Genes: VICG_00386-t26_1-p1
   MetaNetX MNXR99538

19. MALTHPabc
   ATP [cytosol] + H2O [cytosol] + Maltoheptaose [extracellular space] -> ADP [cytosol] + H+ [cytosol] + Maltoheptaose [cytosol] + Phosphate [cytosol]
   Genes: VICG_00932-t26_1-p1
   MetaNetX MNXR101352

20. Iron (II) transport via ABC system
   ATP [cytosol] + Fe2+ [extracellular space] + H2O [cytosol] -> ADP [cytosol] + Fe2+ [cytosol] + H+ [cytosol] + Phosphate [cytosol]
   Genes: VICG_00661-t26_1-p1 or VICG_01169-t26_1-p1
   MetaNetX MNXR99504

21. L-glutamate transport via ABC system, EC 3.6.3.21
   ATP [cytosol] + L-Glutamate [extracellular space] + H2O [cytosol] -> ADP [cytosol] + L-Glutamate [cytosol] + H+ [cytosol] + Phosphate [cytosol]
   Genes: VICG_00386-t26_1-p1
   Rhea 29038, 29035; MetaNetX MNXR100299

22. Glycine betaine transport via ABC system
   ATP [cytosol] + Glycine betaine [extracellular space] + H2O [cytosol] -> ADP [cytosol] + Glycine betaine [cytosol] + H+ [cytosol] + Phosphate [cytosol]
   Genes: VICG_01488-t26_1-p1
   Rhea 32784, 32786; MetaNetX MNXR100314

23. Magnesium transport via ABC system, EC 3.6.3.2
   ATP [cytosol] + H2O [cytosol] + Magnesium [extracellular space] -> ADP [cytosol] + H+ [cytosol] + Magnesium [cytosol] + Phosphate [cytosol]
   Genes: VICG_00715-t26_1-p1
   Rhea 10261, 10263; MetaNetX MNXR101505

24. Manganese transport via ABC system, EC 3.6.3.35
   ATP [cytosol] + H2O [cytosol] + Manganese [extracellular space] -> ADP [cytosol] + H+ [cytosol] + Manganese [cytosol] + Phosphate [cytosol]
   Genes: VICG_00386-t26_1-p1
   Rhea 17368, 17365; MetaNetX MNXR101680

25. D-glucose transport via ABC system, EC 3.6.3.17
   ATP [cytosol] + D-Glucose [extracellular space] + H2O [cytosol] -> ADP [cytosol] + D-Glucose [cytosol] + H+ [cytosol] + Phosphate [cytosol]
   Genes: VICG_00932-t26_1-p1
   MetaNetX MNXR100236

26. D-methionine transport via ABC system
   ATP [cytosol] + H2O [cytosol] + D-Methionine [extracellular space] -> ADP [cytosol] + H+ [cytosol] + D-Methionine [cytosol] + Phosphate [cytosol]
   Rhea 29768, 29767; MetaNetX MNXR101472

27. Methanesulfonate transport via ABC system
   ATP [cytosol] + H2O [cytosol] + Methanesulfonate [extracellular space] -> ADP [cytosol] + H+ [cytosol] + Methanesulfonate [cytosol] + Phosphate [cytosol]
   MetaNetX MNXR101741

28. L-aspartate transport via ABC system, EC 3.6.3.21
   L-Aspartate [extracellular space] + ATP [cytosol] + H2O [cytosol] -> ADP [cytosol] + L-Aspartate [cytosol] + H+ [cytosol] + Phosphate [cytosol]
   Rhea 29041, 29039; MetaNetX MNXR96103

29. L-glutamine transport via ABC system, EC 3.6.3.21
   ATP [cytosol] + L-Glutamine [extracellular space] + H2O [cytosol] -> ADP [cytosol] + L-Glutamine [cytosol] + H+ [cytosol] + Phosphate [cytosol]
   Rhea 29895, 29896; MetaNetX MNXR100258

30. Pyrophosphate energized proton pump, EC 3.6.1.1
   H2O [cytosol] + Diphosphate [cytosol] -> H+ [extracellular space] + 2 Phosphate [cytosol]
   Rhea 24578, 24576; KEGG R00004; MetaNetX MNXR100808

31. L-methionine transport via ABC system
   ATP [cytosol] + H2O [cytosol] + L-Methionine [extracellular space] -> ADP [cytosol] + H+ [cytosol] + L-Methionine [cytosol] + Phosphate [cytosol]
   Rhea 29781, 32830; MetaNetX MNXR101489

32. Manganese transport in via proton symport
   H+ [extracellular space] + Manganese [extracellular space] -> H+ [cytosol] + Manganese [cytosol]
   Rhea 29008, 29007; MetaNetX MNXR101681

33. ATP synthase three protons for one ATP
   ADP [cytosol] + 3 H+ [extracellular space] + Phosphate [cytosol] -> ATP [cytosol] + H2O [cytosol] + 2 H+ [cytosol]

34. Nickel transport via ABC system, EC 3.6.3.24
   ATP [cytosol] + H2O [cytosol] + Nickel [extracellular space] -> ADP [cytosol] + H+ [cytosol] + Nickel [cytosol] + Phosphate [cytosol]
   Rhea 15557, 15560; MetaNetX MNXR101959

35. L-cysteine transport via ABC system, EC 3.6.3.21
   ATP [cytosol] + L-Cysteine [extracellular space] + H2O [cytosol] -> ADP [cytosol] + L-Cysteine [cytosol] + H+ [cytosol] + Phosphate [cytosol]
   Rhea 29784, 29783; MetaNetX MNXR97025

36. Heme transport via ABC system, EC 3.6.3.41
   ATP [cytosol] + H2O [cytosol] + Protoheme C34H30FeN4O4 [extracellular space] -> ADP [cytosol] + H+ [cytosol] + Protoheme C34H30FeN4O4 [cytosol] + Phosphate [cytosol]
   Rhea 19263, 19261; MetaNetX MNXR100597

37. Ferric 2,3-dihydroxybenzoylserine transport via ABC system (periplasm)
   ATP [cytosol] + Ferric 2,3-dihydroxybenzoylserine [extracellular space] + H2O [cytosol] -> ADP [cytosol] + Ferric 2,3-dihydroxybenzoylserine [cytosol] + H+ [cytosol] + Phosphate [cytosol]
   Genes: VICG_00386-t26_1-p1

38. Arabinose modified core oligosaccharide lipid A transport via ABC system (periplasm to extracellular)
   4-Amino-4-deoxy-L-arabinose modified core oligosaccharide lipid A [extracellular space] + ATP [cytosol] + H2O [cytosol] -> 4-Amino-4-deoxy-L-arabinose modified core oligosaccharide lipid A [cytosol] + ADP [cytosol] + H+ [cytosol] + Phosphate [cytosol]
   Genes: VICG_01164-t26_1-p1

39. Fe-enterobactin transport via ABC system (periplasm)
   ATP [cytosol] + Fe-enterobactin [extracellular space] + H2O [cytosol] -> ADP [cytosol] + Fe-enterobactin [cytosol] + H+ [cytosol] + Phosphate [cytosol]
   Genes: VICG_00386-t26_1-p1

40. Ferric-dicitrate transport via ABC system (periplasm)
   ATP [cytosol] + Fe(III)hydroxamate [extracellular space] + H2O [cytosol] -> ADP [cytosol] + Fe(III)hydroxamate [cytosol] + H+ [cytosol] + Phosphate [cytosol]
   Genes: VICG_01138-t26_1-p1

41. Phosphatidate transport via ABC system (n-C14:1, periplasm)
   ATP [cytosol] + H2O [cytosol] + 1,2-ditetradec-7-enoyl-sn-glycerol 3-phosphate [cytosol] -> ADP [cytosol] + H+ [cytosol] + 1,2-ditetradec-7-enoyl-sn-glycerol 3-phosphate [extracellular space] + Phosphate [cytosol]
   Genes: VICG_02019-t26_1-p1 or VICG_02023-t26_1-p1

42. Aerobactin transport via ABC system (periplasm)
   Aerobactin [extracellular space] + ATP [cytosol] + H2O [cytosol] -> ADP [cytosol] + Aerobactin [cytosol] + H+ [cytosol] + Phosphate [cytosol]
   Genes: VICG_01138-t26_1-p1

43. Butanesulfonate transport via ABC system (periplasm)
   ATP [cytosol] + Butanesulfonate [extracellular space] + H2O [cytosol] -> ADP [cytosol] + Butanesulfonate [cytosol] + H+ [cytosol] + Phosphate [cytosol]
   Genes: VICG_00386-t26_1-p1

44. Salmochelin S4 Fe III transport via ABC system periplasm
   ATP [cytosol] + H2O [cytosol] + Salmochelin-S4-Fe-III [extracellular space] -> ADP [cytosol] + H+ [cytosol] + Phosphate [cytosol] + Salmochelin-S4-Fe-III [cytosol]
   Genes: VICG_00386-t26_1-p1

45. Phosphatidylethanolamine transport via ABC system (n-C16:0, periplasm)
   ATP [cytosol] + H2O [cytosol] + Phosphatidylethanolamine (dihexadecanoyl, n-C16:0) [cytosol] -> ADP [cytosol] + H+ [cytosol] + Phosphatidylethanolamine (dihexadecanoyl, n-C16:0) [extracellular space] + Phosphate [cytosol]
   Genes: VICG_02019-t26_1-p1 or VICG_02023-t26_1-p1

46. Phosphatidylethanolamine transport via ABC system (n-C16:1, periplasm)
   ATP [cytosol] + H2O [cytosol] + Phosphatidylethanolamine (dihexadec-9enoyl, n-C16:1) [cytosol] -> ADP [cytosol] + H+ [cytosol] + Phosphatidylethanolamine (dihexadec-9enoyl, n-C16:1) [extracellular space] + Phosphate [cytosol]
   Genes: VICG_02019-t26_1-p1 or VICG_02023-t26_1-p1

47. Phosphatidylglycerol transport via ABC system (n-C12:0, periplasm)
   ATP [cytosol] + H2O [cytosol] + Phosphatidylglycerol (didodecanoyl, n-C12:0) [cytosol] -> ADP [cytosol] + H+ [cytosol] + Phosphatidylglycerol (didodecanoyl, n-C12:0) [extracellular space] + Phosphate [cytosol]
   Genes: VICG_02019-t26_1-p1 or VICG_02023-t26_1-p1

48. Phosphatidylglycerol transport via ABC system (n-C14:0, periplasm)
   ATP [cytosol] + H2O [cytosol] + Phosphatidylglycerol (ditetradecanoyl, n-C14:0) [cytosol] -> ADP [cytosol] + H+ [cytosol] + Phosphatidylglycerol (ditetradecanoyl, n-C14:0) [extracellular space] + Phosphate [cytosol]
   Genes: VICG_02019-t26_1-p1 or VICG_02023-t26_1-p1

49. Phosphatidylglycerol transport via ABC system (n-C18:1, periplasm)
   ATP [cytosol] + H2O [cytosol] + Phosphatidylglycerol (dioctadec-11-enoyl, n-C18:1) [cytosol] -> ADP [cytosol] + H+ [cytosol] + Phosphatidylglycerol (dioctadec-11-enoyl, n-C18:1) [extracellular space] + Phosphate [cytosol]
   Genes: VICG_02019-t26_1-p1 or VICG_02023-t26_1-p1

50. Salmochelin s2 Fe III transport via ABC system periplasm
   ATP [cytosol] + H2O [cytosol] + Salmochelin-S2-Fe-III [extracellular space] -> ADP [cytosol] + H+ [cytosol] + Phosphate [cytosol] + Salmochelin-S2-Fe-III [cytosol]
   Genes: VICG_00386-t26_1-p1

51. Phosphatidylglycerophosphate transport via ABC system (n-C16:1, periplasm)
   ATP [cytosol] + H2O [cytosol] + Phosphatidylglycerophosphate (dihexadec-9-enoyl, n-C16:1) [cytosol] -> ADP [cytosol] + H+ [cytosol] + Phosphatidylglycerophosphate (dihexadec-9-enoyl, n-C16:1) [extracellular space] + Phosphate [cytosol]
   Genes: VICG_02019-t26_1-p1 or VICG_02023-t26_1-p1

52. Phosphatidylglycerophosphate transport via ABC system (n-C18:0, periplasm)
   ATP [cytosol] + H2O [cytosol] + Phosphatidylglycerophosphate (dioctadecanoyl, n-C18:0) [cytosol] -> ADP [cytosol] + H+ [cytosol] + Phosphatidylglycerophosphate (dioctadecanoyl, n-C18:0) [extracellular space] + Phosphate [cytosol]
   Genes: VICG_02019-t26_1-p1 or VICG_02023-t26_1-p1

53. Core oligosaccharide lipid A diphosphate transport via ABC system (periplasm to extracellular)
   ATP [cytosol] + Core oligosaccharide lipid A diphosphate [extracellular space] + H2O [cytosol] -> ADP [cytosol] + Core oligosaccharide lipid A diphosphate [cytosol] + H+ [cytosol] + Phosphate [cytosol]
   Genes: VICG_01164-t26_1-p1

54. Phosphatidate transport via ABC system (n-C12:0, periplasm)
   ATP [cytosol] + H2O [cytosol] + 1,2-didodecanoyl-sn-glycerol 3-phosphate [cytosol] -> ADP [cytosol] + H+ [cytosol] + 1,2-didodecanoyl-sn-glycerol 3-phosphate [extracellular space] + Phosphate [cytosol]
   Genes: VICG_02019-t26_1-p1 or VICG_02023-t26_1-p1

55. Phosphatidate transport via ABC system (n-C18:0, periplasm)
   ATP [cytosol] + H2O [cytosol] + 1,2-dioctadecanoyl-sn-glycerol 3-phosphate [cytosol] -> ADP [cytosol] + H+ [cytosol] + 1,2-dioctadecanoyl-sn-glycerol 3-phosphate [extracellular space] + Phosphate [cytosol]
   Genes: VICG_02019-t26_1-p1 or VICG_02023-t26_1-p1

56. Phosphatidate transport via ABC system (n-C18:1, periplasm)
   ATP [cytosol] + H2O [cytosol] + 1,2-dioctadec-11-enoyl-sn-glycerol 3-phosphate [cytosol] -> ADP [cytosol] + H+ [cytosol] + 1,2-dioctadec-11-enoyl-sn-glycerol 3-phosphate [extracellular space] + Phosphate [cytosol]
   Genes: VICG_02019-t26_1-p1 or VICG_02023-t26_1-p1

57. Phosphatidylethanolamine transport via ABC system (n-C12:0, periplasm)
   ATP [cytosol] + H2O [cytosol] + Phosphatidylethanolamine (didodecanoyl, n-C12:0) [cytosol] -> ADP [cytosol] + H+ [cytosol] + Phosphatidylethanolamine (didodecanoyl, n-C12:0) [extracellular space] + Phosphate [cytosol]
   Genes: VICG_02019-t26_1-p1 or VICG_02023-t26_1-p1

58. Phosphatidylethanolamine transport via ABC system (n-C18:0, periplasm)
   ATP [cytosol] + H2O [cytosol] + Phosphatidylethanolamine (dioctadecanoyl, n-C18:0) [cytosol] -> ADP [cytosol] + H+ [cytosol] + Phosphatidylethanolamine (dioctadecanoyl, n-C18:0) [extracellular space] + Phosphate [cytosol]
   Genes: VICG_02019-t26_1-p1 or VICG_02023-t26_1-p1

59. Phosphatidylethanolamine transport via ABC system (n-C18:1, periplasm)
   ATP [cytosol] + H2O [cytosol] + Phosphatidylethanolamine (dioctadec-11-enoyl, n-C18:1) [cytosol] -> ADP [cytosol] + H+ [cytosol] + Phosphatidylethanolamine (dioctadec-11-enoyl, n-C18:1) [extracellular space] + Phosphate [cytosol]
   Genes: VICG_02019-t26_1-p1 or VICG_02023-t26_1-p1

60. Phosphatidylglycerol transport via ABC system (n-C14:1, periplasm)
   ATP [cytosol] + H2O [cytosol] + Phosphatidylglycerol (ditetradec-7-enoyl, n-C14:1) [cytosol] -> ADP [cytosol] + H+ [cytosol] + Phosphatidylglycerol (ditetradec-7-enoyl, n-C14:1) [extracellular space] + Phosphate [cytosol]
   Genes: VICG_02019-t26_1-p1 or VICG_02023-t26_1-p1

61. Phosphatidylglycerol transport via ABC system (n-C18:0, periplasm)
   ATP [cytosol] + H2O [cytosol] + Phosphatidylglycerol (dioctadecanoyl, n-C18:0) [cytosol] -> ADP [cytosol] + H+ [cytosol] + Phosphatidylglycerol (dioctadecanoyl, n-C18:0) [extracellular space] + Phosphate [cytosol]
   Genes: VICG_02019-t26_1-p1 or VICG_02023-t26_1-p1

62. Phosphatidylglycerophosphate transport via ABC system (n-C14:0, periplasm)
   ATP [cytosol] + H2O [cytosol] + Phosphatidylglycerophosphate (ditetradecanoyl, n-C14:0) [cytosol] -> ADP [cytosol] + H+ [cytosol] + Phosphatidylglycerophosphate (ditetradecanoyl, n-C14:0) [extracellular space] + Phosphate [cytosol]
   Genes: VICG_02019-t26_1-p1 or VICG_02023-t26_1-p1

63. Ferroxamine transport via ABC system (periplasm)
   ATP [cytosol] + Generic ferrioxamine-Fe-III [extracellular space] + H2O [cytosol] -> ADP [cytosol] + Generic ferrioxamine-Fe-III [cytosol] + H+ [cytosol] + Phosphate [cytosol]
   Genes: VICG_01138-t26_1-p1

64. Ferrichrome transport via ABC system (periplasm)
   ATP [cytosol] + Ferrichrome [extracellular space] + H2O [cytosol] -> ADP [cytosol] + Ferrichrome [cytosol] + H+ [cytosol] + Phosphate [cytosol]
   Genes: VICG_01138-t26_1-p1

65. Enterobacterial common antigen (x4) core oligosaccharide lipid A transport via ABC system (periplasm to extracellular)
   ATP [cytosol] + (enterobacterial common antigen)x4 core oligosaccharide lipid A [extracellular space] + H2O [cytosol] -> ADP [cytosol] + (enterobacterial common antigen)x4 core oligosaccharide lipid A [cytosol] + H+ [cytosol] + Phosphate [cytosol]
   Genes: VICG_01164-t26_1-p1

66. Coprogen transport via ABC system (periplasm)
   ATP [cytosol] + Coprogen [extracellular space] + H2O [cytosol] -> ADP [cytosol] + Coprogen [cytosol] + H+ [cytosol] + Phosphate [cytosol]
   Genes: VICG_01138-t26_1-p1

67. Chromate transport via ABC system (periplasm)
   ATP [cytosol] + Chromate [extracellular space] + H2O [cytosol] -> ADP [cytosol] + Chromate [cytosol] + H+ [cytosol] + Phosphate [cytosol]
   Genes: VICG_01163-t26_1-p1

68. Ethanesulfonate transport via ABC system (periplasm)
   ATP [cytosol] + Ethanesulfonate [extracellular space] + H2O [cytosol] -> ADP [cytosol] + Ethanesulfonate [cytosol] + H+ [cytosol] + Phosphate [cytosol]
   Genes: VICG_00386-t26_1-p1

69. Iron (III) transport via ABC system (GTP) (periplasm)
   Iron (Fe3+) [extracellular space] + GTP [cytosol] + H2O [cytosol] -> Iron (Fe3+) [cytosol] + GDP [cytosol] + H+ [cytosol] + Phosphate [cytosol]
   Genes: VICG_00205-t26_1-p1

70. Isethionate transport via ABC system (periplasm)
   ATP [cytosol] + H2O [cytosol] + Isethionic acid [extracellular space] -> ADP [cytosol] + H+ [cytosol] + Isethionic acid [cytosol] + Phosphate [cytosol]
   Genes: VICG_00386-t26_1-p1

71. Geobacter metallireucens modelified lipid A transport via ABC system (periplasm)
   ATP [cytosol] + H2O [cytosol] + Heptosyl-glucosyl-heptosyl-heptosyl-kdo2-lipidA [cytosol] -> ADP [cytosol] + H+ [cytosol] + Heptosyl-glucosyl-heptosyl-heptosyl-kdo2-lipidA [extracellular space] + Phosphate [cytosol]
   Genes: VICG_02023-t26_1-p1

72. Geobacter metallireucens modelified lipid A transport via ABC system (periplasm)
   ATP [cytosol] + H2O [cytosol] + Heptosyl-glucosyl-heptosyl-heptosyl-kdo2-lipidA (glucosediamine) [cytosol] -> ADP [cytosol] + H+ [cytosol] + Heptosyl-glucosyl-heptosyl-heptosyl-kdo2-lipidA (glucosediamine) [extracellular space] + Phosphate [cytosol]
   Genes: VICG_02023-t26_1-p1

73. Phosphatidate transport via ABC system (n-C14:0, periplasm)
   ATP [cytosol] + H2O [cytosol] + 1,2-ditetradecanoyl-sn-glycerol 3-phosphate [cytosol] -> ADP [cytosol] + H+ [cytosol] + 1,2-ditetradecanoyl-sn-glycerol 3-phosphate [extracellular space] + Phosphate [cytosol]
   Genes: VICG_02019-t26_1-p1 or VICG_02023-t26_1-p1

74. Enterochelin transport2 via ABC system periplasm
   ATP [cytosol] + Enterochelin [cytosol] + H2O [cytosol] -> ADP [cytosol] + Enterochelin [extracellular space] + H+ [cytosol] + Phosphate [cytosol]
   Genes: VICG_00030-t26_1-p1

75. Phosphatidate transport via ABC system (n-C16:0, periplasm)
   ATP [cytosol] + H2O [cytosol] + 1,2-dihexadecanoyl-sn-glycerol 3-phosphate [cytosol] -> ADP [cytosol] + H+ [cytosol] + 1,2-dihexadecanoyl-sn-glycerol 3-phosphate [extracellular space] + Phosphate [cytosol]
   Genes: VICG_02019-t26_1-p1 or VICG_02023-t26_1-p1

76. Iron transport from ferric-dicitrate via ABC system (periplasm)
   ATP [cytosol] + Fe(III)dicitrate [extracellular space] + H2O [cytosol] -> ADP [cytosol] + 2 Citrate [cytosol] + Iron (Fe3+) [cytosol] + H+ [cytosol] + Phosphate [cytosol]
   Genes: VICG_00932-t26_1-p1

77. Phosphatidylethanolamine transport via ABC system (n-C14:0, periplasm)
   ATP [cytosol] + H2O [cytosol] + Phosphatidylethanolamine (ditetradecanoyl, n-C14:0) [cytosol] -> ADP [cytosol] + H+ [cytosol] + Phosphatidylethanolamine (ditetradecanoyl, n-C14:0) [extracellular space] + Phosphate [cytosol]
   Genes: VICG_02019-t26_1-p1 or VICG_02023-t26_1-p1

78. Tungstate transport via ABC system (periplasm)
   ATP [cytosol] + H2O [cytosol] + Tungstate [extracellular space] -> ADP [cytosol] + H+ [cytosol] + Phosphate [cytosol] + Tungstate [cytosol]
   Genes: VICG_01163-t26_1-p1 or VICG_01164-t26_1-p1

79. Phosphatidylglycerol transport via ABC system (n-C16:0, periplasm)
   ATP [cytosol] + H2O [cytosol] + Phosphatidylglycerol (dihexadecanoyl, n-C16:0) [cytosol] -> ADP [cytosol] + H+ [cytosol] + Phosphatidylglycerol (dihexadecanoyl, n-C16:0) [extracellular space] + Phosphate [cytosol]
   Genes: VICG_02019-t26_1-p1 or VICG_02023-t26_1-p1

80. O16 antigen (x4) core oligosaccharide lipid A transport via ABC system (periplasm to extracellular)
   ATP [cytosol] + H2O [cytosol] + (O16 antigen)x4 core oligosaccharide lipid A [extracellular space] -> ADP [cytosol] + H+ [cytosol] + (O16 antigen)x4 core oligosaccharide lipid A [cytosol] + Phosphate [cytosol]
   Genes: VICG_01164-t26_1-p1

81. Chitobiose transport via PTS
   Chitobiose [extracellular space] + Phosphoenolpyruvate [cytosol] -> Chitobiose-6-phosphate [cytosol] + Pyruvate [cytosol]
   Genes: VICG_01043-t26_1-p1

82. Phosphatidylglycerophosphate transport via ABC system (n-C12:0, periplasm)
   ATP [cytosol] + H2O [cytosol] + Phosphatidylglycerophosphate (didodecanoyl, n-C12:0) [cytosol] -> ADP [cytosol] + H+ [cytosol] + Phosphatidylglycerophosphate (didodecanoyl, n-C12:0) [extracellular space] + Phosphate [cytosol]
   Genes: VICG_02019-t26_1-p1 or VICG_02023-t26_1-p1

83. Phosphatidylglycerophosphate transport via ABC system (n-C14:1, periplasm)
   ATP [cytosol] + H2O [cytosol] + Phosphatidylglycerophosphate (ditetradec-7-enoyl, n-C14:1) [cytosol] -> ADP [cytosol] + H+ [cytosol] + Phosphatidylglycerophosphate (ditetradec-7-enoyl, n-C14:1) [extracellular space] + Phosphate [cytosol]
   Genes: VICG_02019-t26_1-p1 or VICG_02023-t26_1-p1

84. Sulfoacetate transport via ABC system (periplasm)
   ATP [cytosol] + H2O [cytosol] + Sulfoacetate [extracellular space] -> ADP [cytosol] + H+ [cytosol] + Phosphate [cytosol] + Sulfoacetate [cytosol]
   Genes: VICG_00386-t26_1-p1

85. Phosphoethanolamine lipid A transport via ABC system (periplasm to extracellular)
   ATP [cytosol] + Phosphoethanolamine KDO(2)-lipid (A) [extracellular space] + H2O [cytosol] -> ADP [cytosol] + Phosphoethanolamine KDO(2)-lipid (A) [cytosol] + H+ [cytosol] + Phosphate [cytosol]
   Genes: VICG_01164-t26_1-p1

86. Phosphatidate transport via ABC system (n-C16:1, periplasm)
   ATP [cytosol] + H2O [cytosol] + 1,2-dihexadec-9-enoyl-sn-glycerol 3-phosphate [cytosol] -> ADP [cytosol] + H+ [cytosol] + 1,2-dihexadec-9-enoyl-sn-glycerol 3-phosphate [extracellular space] + Phosphate [cytosol]
   Genes: VICG_02019-t26_1-p1 or VICG_02023-t26_1-p1

87. Sulfite transport via ABC system (periplasm)
   ATP [cytosol] + H2O [cytosol] + Sulfite [extracellular space] -> ADP [cytosol] + H+ [cytosol] + Phosphate [cytosol] + Sulfite [cytosol]
   Genes: VICG_01163-t26_1-p1

88. Phosphatidylethanolamine transport via ABC system (n-C14:1, periplasm)
   ATP [cytosol] + H2O [cytosol] + Phosphatidylethanolamine (ditetradec-7-enoyl, n-C14:1) [cytosol] -> ADP [cytosol] + H+ [cytosol] + Phosphatidylethanolamine (ditetradec-7-enoyl, n-C14:1) [extracellular space] + Phosphate [cytosol]
   Genes: VICG_02019-t26_1-p1 or VICG_02023-t26_1-p1

89. Phosphatidylglycerol transport via ABC system (n-C16:1, periplasm)
   ATP [cytosol] + H2O [cytosol] + Phosphatidylglycerol (dihexadec-9-enoyl, n-C16:1) [cytosol] -> ADP [cytosol] + H+ [cytosol] + Phosphatidylglycerol (dihexadec-9-enoyl, n-C16:1) [extracellular space] + Phosphate [cytosol]
   Genes: VICG_02019-t26_1-p1 or VICG_02023-t26_1-p1

90. Phosphatidylglycerophosphate transport via ABC system (n-C16:0, periplasm)
   ATP [cytosol] + H2O [cytosol] + Phosphatidylglycerophosphate (dihexadecanoyl, n-C16:0) [cytosol] -> ADP [cytosol] + H+ [cytosol] + Phosphatidylglycerophosphate (dihexadecanoyl, n-C16:0) [extracellular space] + Phosphate [cytosol]
   Genes: VICG_02019-t26_1-p1 or VICG_02023-t26_1-p1

91. Phosphatidylglycerophosphate transport via ABC system (n-C18:1, periplasm)
   ATP [cytosol] + H2O [cytosol] + Phosphatidylglycerophosphate (dioctadec-11-enoyl, n-C18:1) [cytosol] -> ADP [cytosol] + H+ [cytosol] + Phosphatidylglycerophosphate (dioctadec-11-enoyl, n-C18:1) [extracellular space] + Phosphate [cytosol]
   Genes: VICG_02019-t26_1-p1 or VICG_02023-t26_1-p1

92. Protein_t
   protein [cytosol] -> protein [extracellular]

93. Acetoin transport via ABC system
   R Acetoin [extracellular space] + ATP [cytosol] + H2O [cytosol] -> R Acetoin [cytosol] + ADP [cytosol] + H+ [cytosol] + Phosphate [cytosol]
   Genes: VICG_00386-t26_1-p1
   MetaNetX MNXR95424

94. Acetoin efflux  via ABC system
   R Acetoin [cytosol] + ATP [cytosol] + H2O [cytosol] -> R Acetoin [extracellular space] + ADP [cytosol] + H+ [cytosol] + Phosphate [cytosol]
   Genes: VICG_00386-t26_1-p1
   MetaNetX MNXR95425

95. Copper export via ATPase, EC 3.6.3.4
   ATP [cytosol] + Copper [cytosol] + H2O [cytosol] -> ADP [cytosol] + Copper [extracellular space] + H+ [cytosol] + Phosphate [cytosol]
   Rhea 10378, 10377; MetaNetX MNXR96950

96. Copper transport via ABC system, EC 3.6.3.4
   ATP [cytosol] + Copper [extracellular space] + H2O [cytosol] -> ADP [cytosol] + Copper [cytosol] + H+ [cytosol] + Phosphate [cytosol]
   Rhea 10378, 10377; MetaNetX MNXR96952

97. Cold lipid A transport via ABC system (periplasm to extracellular)
   ATP [cytosol] + H2O [cytosol] + Cold adapted KDO(2)-lipid (A) [extracellular space] -> ADP [cytosol] + H+ [cytosol] + Cold adapted KDO(2)-lipid (A) [cytosol] + Phosphate [cytosol]
   Genes: VICG_01164-t26_1-p1

98. Lipid (cold) A transport via ABC system (periplasm)
   ATP [cytosol] + H2O [cytosol] + Cold adapted KDO(2)-lipid (A) [cytosol] -> ADP [cytosol] + H+ [cytosol] + Cold adapted KDO(2)-lipid (A) [extracellular space] + Phosphate [cytosol]
   Genes: VICG_02019-t26_1-p1 or VICG_02023-t26_1-p1

99. Lipid A transport via ABC system (periplasm)
   ATP [cytosol] + H2O [cytosol] + KDO(2)-lipid (A) [cytosol] -> ADP [cytosol] + H+ [cytosol] + KDO(2)-lipid (A) [extracellular space] + Phosphate [cytosol]
   Genes: VICG_02019-t26_1-p1 or VICG_02023-t26_1-p1

100. Lipid A transport via ABC system (periplasm to extracellular)
   ATP [cytosol] + H2O [cytosol] + KDO(2)-lipid (A) [extracellular space] -> ADP [cytosol] + H+ [cytosol] + KDO(2)-lipid (A) [cytosol] + Phosphate [cytosol]
   Genes: VICG_01164-t26_1-p1

101. Core oligosaccharide lipid A transport via ABC system (periplasm)
   ATP [cytosol] + Core oligosaccharide lipid A [cytosol] + H2O [cytosol] -> ADP [cytosol] + Core oligosaccharide lipid A [extracellular space] + H+ [cytosol] + Phosphate [cytosol]
   Genes: VICG_02019-t26_1-p1 or VICG_02023-t26_1-p1

102. Core oligosaccharide lipid A transport via ABC system (periplasm to extracellular)
   ATP [cytosol] + Core oligosaccharide lipid A [extracellular space] + H2O [cytosol] -> ADP [cytosol] + Core oligosaccharide lipid A [cytosol] + H+ [cytosol] + Phosphate [cytosol]
   Genes: VICG_01164-t26_1-p1

103. KDO(2)-lipid IV A transport via ABC system (periplasm)
   ATP [cytosol] + H2O [cytosol] + KDO(2)-lipid IV(A) [cytosol] -> ADP [cytosol] + H+ [cytosol] + KDO(2)-lipid IV(A) [extracellular space] + Phosphate [cytosol]
   Genes: VICG_02019-t26_1-p1 or VICG_02023-t26_1-p1

104. KDO(2)-lipid IV A transport via ABC system (periplasm to extracellular)
   ATP [cytosol] + H2O [cytosol] + KDO(2)-lipid IV(A) [extracellular space] -> ADP [cytosol] + H+ [cytosol] + KDO(2)-lipid IV(A) [cytosol] + Phosphate [cytosol]
   Genes: VICG_01164-t26_1-p1

Genes: VICG_00386-t26_1-p1, VICG_01163-t26_1-p1, VICG_00932-t26_1-p1, VICG_01168-t26_1-p1, VICG_01491-t26_1-p1, VICG_01169-t26_1-p1, VICG_01488-t26_1-p1, VICG_00203-t26_1-p1, VICG_00483-t26_1-p1, VICG_01956-t26_1-p1, VICG_00661-t26_1-p1, VICG_00715-t26_1-p1, VICG_01164-t26_1-p1, VICG_01138-t26_1-p1, VICG_02019-t26_1-p1, VICG_02023-t26_1-p1, VICG_00205-t26_1-p1, VICG_00030-t26_1-p1, VICG_01043-t26_1-p1

Subsystem: Transport